A KEGG organism pathway
Organism: Candidatus Moanibacter tarae (Prokaryotes > Bacteria > Verrucomicrobiota > Moanibacter) (part 6 of 6)
The steps and any description are KEGG's general ones. This genome's genes are matched to them by orthology.

Further reactions
* 4-Amino-5-aminomethyl-2-methylpyrimidine <=> 4-Amino-5-hydroxymethyl-2-methylpyrimidine. 4-Amino-5-aminomethyl-2-methylpyrimidine + H2O <=> 4-Amino-5-hydroxymethyl-2-methylpyrimidine + Ammonia (R09993, EC 3.5.99.2). Catalysed by thiaminase (transcriptional activator TenA): tenA.
* Thymine <=> Thymidine. Thymidine + Orthophosphate <=> Thymine + 2-Deoxy-D-ribose 1-phosphate (R01570, EC 2.4.2.2). Catalysed by pyrimidine-nucleoside phosphorylase: pdp.
* Thymidine <=> dTMP. dTMP + H2O <=> Thymidine + Orthophosphate (R01569, EC 3.1.3.5). Catalysed by 5'/3'-nucleotidase: surE.
* Biotin <=> Biotinyl-5'-AMP. ATP + Biotin <=> Diphosphate + Biotinyl-5'-AMP (R01074, EC 6.3.4.15). Catalysed by BirA family transcriptional regulator, biotin operon repressor / biotin---[acetyl-CoA-carboxylase] ligase: birA (DF168_01931).
* Biotinyl-5'-AMP <=> Holo-[carboxylase]. Biotinyl-5'-AMP + Apo-[carboxylase] <=> AMP + Holo-[carboxylase] (R05145, EC 6.3.4.15). Catalysed by BirA family transcriptional regulator, biotin operon repressor / biotin---[acetyl-CoA-carboxylase] ligase: birA.
* Tetrahydrobiopterin <=> 7,8-Dihydrobiopterin. Tetrahydrobiopterin + NADP+ <=> 7,8-Dihydrobiopterin + NADPH + H+ (R11765, EC 1.5.1.3). Catalysed by dihydrofolate reductase: dfrA.
* O-Acetyl-L-serine <=> S-Sulfo-L-cysteine. O-Acetyl-L-serine + Thiosulfate <=> S-Sulfo-L-cysteine + Acetate (R03132, EC 2.5.1.144). Catalysed by S-sulfo-L-cysteine synthase (O-acetyl-L-serine-dependent): cysM (DF168_00804).
* N-Acetylneuraminate <=> N-Acetyl-D-mannosamine. N-Acetylneuraminate <=> N-Acetyl-D-mannosamine + Pyruvate (R01811, EC 4.1.3.3). Catalysed by N-acetylneuraminate lyase: nanA (DF168_01546).
* Galactosylceramide <=> GM4. Galactosylceramide + N-Acetylneuraminate <=> GM4 + H2O (R04018, EC 3.2.1.18). Catalysed by sialidase-1: nedA_2 (DF168_02188).
* Galactosylceramide <=> Sulfatide. Sulfatide + H2O <=> Galactosylceramide + Sulfate (R04856, EC 3.1.6.1). Catalysed by arylsulfatase: DF168_00408, betC_2 (DF168_00728), DF168_01173.
* Methylamine <=> N-Methyl-L-glutamate. Methylamine + L-Glutamate <=> Ammonia + N-Methyl-L-glutamate (R01586, EC 2.1.1.21). Catalysed by methylamine---glutamate N-methyltransferase subunit A: purF_2 (DF168_02013); methylamine---glutamate N-methyltransferase subunit C: gltA (DF168_02012).
* D-Galacturonate <=> D-Galactaro-1,5-lactone. D-Galacturonate + NAD+ <=> D-Galactaro-1,5-lactone + NADH + H+ (R10841, EC 1.1.1.203). Catalysed by uronate dehydrogenase: DF168_00724, udh_4 (DF168_00738), udh_7 (DF168_02172).
* D-Galactaro-1,4-lactone <=> 5-Dehydro-4-deoxy-D-glucarate (R10847, EC 5.5.1.27). Catalysed by D-galactarolactone cycloisomerase: gci_1 (DF168_00017).
* Molybdoenzyme molybdenum cofactor <=> Guanylyl molybdenum cofactor. Molybdoenzyme molybdenum cofactor + GTP <=> Guanylyl molybdenum cofactor + Diphosphate (R11581, EC 2.7.7.77). Catalysed by molybdenum cofactor guanylyltransferase: mobA (DF168_01993).
* Molybdoenzyme molybdenum cofactor <=> Cytidylyl molybdenum cofactor. Molybdoenzyme molybdenum cofactor + CTP <=> Cytidylyl molybdenum cofactor + Diphosphate (R11582, EC 2.7.7.76). Catalysed by molybdenum cofactor cytidylyltransferase: mocA (DF168_01330).
* Ureidoacrylate <=> Aminoacrylate. Ureidoacrylate + H2O <=> Aminoacrylate + Carbamate (R09980, EC 3.5.1.110). Catalysed by ureidoacrylate peracid hydrolase: rutB.
* Propanoate <=> Propanoyl-CoA. ATP + Propanoate + CoA <=> AMP + Diphosphate + Propanoyl-CoA (R00925, EC 6.2.1.1). Catalysed by acetyl-CoA synthetase: acsA, acs.
* D-Tagatose 6-phosphate <=> D-Tagatose 1,6-bisphosphate. D-Tagatose 6-phosphate + ATP <=> D-Tagatose 1,6-bisphosphate + ADP (R03236, EC 2.7.1.11). Catalysed by ATP-dependent phosphofructokinase / diphosphate-dependent phosphofructokinase: pfp.
* myo-Inositol 4-phosphate <=> myo-Inositol. myo-Inositol 4-phosphate + H2O <=> myo-Inositol + Orthophosphate (R01186, EC 3.1.3.25). Catalysed by myo-inositol-1(or 4)-monophosphatase: suhB_1.
* N-Carbamoylputrescine <=> Putrescine. N-Carbamoylputrescine + H2O <=> Putrescine + CO2 + Ammonia (R01152, EC 3.5.1.53). Catalysed by N-carbamoylputrescine amidase: nitA (DF168_00044).
* Creatinine <=> Creatine. Creatinine + H2O <=> Creatine (R01884, EC 3.5.2.10). Catalysed by creatinine amidohydrolase: mftE_1 (DF168_00396), mftE_2 (DF168_00398), crnA_1 (DF168_01761), mftE_3 (DF168_01766), crnA_2 (DF168_02116).
* N-Methylhydantoin <=> N-Carbamoylsarcosine. ATP + N-Methylhydantoin + 2 H2O <=> ADP + Orthophosphate + N-Carbamoylsarcosine (R03187, EC 3.5.2.14). Catalysed by N-methylhydantoinase A: apc3 (DF168_01457); N-methylhydantoinase B: apc4 (DF168_01456).
* 3'-Phosphoadenylyl sulfate <=> Adenylyl sulfate. 3'-Phosphoadenylyl sulfate + H2O <=> Adenylyl sulfate + Orthophosphate (R00508, EC 3.1.3.7). Catalysed by bifunctional oligoribonuclease and PAP phosphatase NrnA: nrnA (DF168_01178).
* Galactitol <=> D-Tagatose. Galactitol + NAD+ <=> D-Tagatose + NADH + H+ (R02928, EC 1.1.1.16). Catalysed by galactitol 2-dehydrogenase / sorbitol dehydrogenase: polS_1 (DF168_00276).
* Raffinose <=> Sucrose. Raffinose + H2O <=> D-Galactose + Sucrose (R01103, EC 3.2.1.22). Catalysed by alpha-galactosidase: melA (DF168_01287).
* Raffinose <=> Melibiose. Raffinose + H2O <=> Melibiose + D-Fructose (R02410, EC 3.2.1.26). Catalysed by beta-fructofuranosidase: sacC_1, sacC_2, bfrA_1, sacA_1, sacA_2, sacA_3, bfrA_2.
* Melibiose <=> D-Glucose. Melibiose + H2O <=> D-Galactose + D-Glucose (R01101, EC 3.2.1.22). Catalysed by alpha-galactosidase: melA.
* Stachyose <=> D-Gal alpha 1->6D-Gal alpha 1->6D-Glucose. Stachyose + H2O <=> D-Gal alpha 1->6D-Gal alpha 1->6D-Glucose + D-Fructose (R03635, EC 3.2.1.26). Catalysed by beta-fructofuranosidase: sacC_1, sacC_2, bfrA_1, sacA_1, sacA_2, sacA_3, bfrA_2.
* D-Gal alpha 1->6D-Gal alpha 1->6D-Glucose <=> D-Galactose. D-Gal alpha 1->6D-Gal alpha 1->6D-Glucose + H2O <=> D-Galactose + Melibiose (R05549, EC 3.2.1.22). Catalysed by alpha-galactosidase: melA.
* Raffinose <=> Stachyose. Stachyose + H2O <=> Raffinose + D-Galactose (R03634, EC 3.2.1.22). Catalysed by alpha-galactosidase: melA.
* sn-Glycerol 3-phosphate <=> Glycerone phosphate. sn-Glycerol 3-phosphate + NAD+ <=> Glycerone phosphate + NADH + H+ (R00842, EC 1.1.1.94). Catalysed by glycerol-3-phosphate dehydrogenase (NAD(P)+): gpsA (DF168_00952).
* sn-Glycerol 3-phosphate <=> Glycerone phosphate. sn-Glycerol 3-phosphate + NADP+ <=> Glycerone phosphate + NADPH + H+ (R00844, EC 1.1.1.94). Catalysed by glycerol-3-phosphate dehydrogenase (NAD(P)+): gpsA.
* sn-Glycerol 3-phosphate <=> 1-Acyl-sn-glycerol 3-phosphate. Acyl phosphate + sn-Glycerol 3-phosphate <=> 1-Acyl-sn-glycerol 3-phosphate + Orthophosphate (R12241, EC 2.3.1.275). Catalysed by acyl phosphate:glycerol-3-phosphate acyltransferase: plsY (DF168_00819).
* Lactosylceramide <=> Globotriaosylceramide. H2O + Globotriaosylceramide <=> D-Galactose + Lactosylceramide (R05961, EC 3.2.1.22). Catalysed by alpha-galactosidase: melA.
* CDP-diacylglycerol <=> Phosphatidylglycerophosphate. CDP-diacylglycerol + sn-Glycerol 3-phosphate <=> CMP + Phosphatidylglycerophosphate (R01801, EC 2.7.8.5). Catalysed by CDP-diacylglycerol---glycerol-3-phosphate 3-phosphatidyltransferase: pgsA (DF168_00949).
* D-Glucose 6-phosphate <=> D-Glucose. ATP + D-Glucose <=> ADP + D-Glucose 6-phosphate (R00299, EC 2.7.1.2). Catalysed by glucokinase: glkA.
* D-Glucose 6-phosphate <=> D-Fructose 6-phosphate (R00771, EC 5.3.1.9). Catalysed by glucose-6-phosphate isomerase: pgi; glucose-6-phosphate isomerase, archaeal: pgiA.
* D-Glucose 6-phosphate <=> 1D-myo-Inositol 3-phosphate (R07324, EC 5.5.1.4). Catalysed by myo-inositol-1-phosphate synthase: ino1 (DF168_00195).
* Glutathione <=> Cys-Gly. Glutathione + H2O <=> Cys-Gly + L-Glutamate (R00494, EC 3.4.19.13). Catalysed by gamma-glutamyltranspeptidase / glutathione hydrolase: acyI (DF168_00382), ggt (DF168_00648), ywrD (DF168_01686).
* Glutathione <=> (5-L-Glutamyl)-L-amino acid. Glutathione + L-Amino acid <=> Cys-Gly + (5-L-Glutamyl)-L-amino acid (R01262, EC 2.3.2.2). Catalysed by gamma-glutamyltranspeptidase / glutathione hydrolase: acyI, ggt, ywrD.
* R-S-Glutathione <=> R-S-Cysteinylglycine. R-S-Glutathione + H2O <=> R-S-Cysteinylglycine + L-Glutamate (R03916, EC 2.3.2.2). Catalysed by gamma-glutamyltranspeptidase / glutathione hydrolase: acyI, ggt, ywrD.
* L-Fuculose 1-phosphate <=> Glycerone phosphate. L-Fuculose 1-phosphate <=> Glycerone phosphate + (S)-Lactaldehyde (R02262, EC 4.1.2.17). Catalysed by L-fuculose-phosphate aldolase: otnC.
* L-Fucose <=> L-Fucono-1,5-lactone. L-Fucose + NAD+ <=> L-Fucono-1,5-lactone + NADH + H+ (R08926, EC 1.1.1.122). Catalysed by D-threo-aldose 1-dehydrogenase: iolS_1, fdh_1, pld1_1, fdh_2, pld1_2, pld1_3.
* L-Fucono-1,5-lactone <=> L-Fuconate. L-Fucono-1,5-lactone + H2O <=> L-Fuconate (R10689, EC 3.1.1.120). Catalysed by L-fucono-1,5-lactonase: DF168_01458, DF168_01831.
* (R)-Malate <=> Pyruvate. (R)-Malate + NAD+ <=> Pyruvate + CO2 + NADH + H+ (R00215, EC 1.1.1.83). Catalysed by tartrate dehydrogenase/decarboxylase / D-malate dehydrogenase: ttuC' (DF168_02093).
* 4-Hydroxy-2-oxoglutarate <=> Glyoxylate. 4-Hydroxy-2-oxoglutarate <=> Pyruvate + Glyoxylate (R00470, EC 4.1.3.42). Catalysed by 2-dehydro-3-deoxyphosphogluconate aldolase / (4S)-4-hydroxy-2-oxoglutarate aldolase: eda.
* ITP <=> IMP. ITP + H2O <=> IMP + Diphosphate (R00720, EC 3.6.1.66). Catalysed by XTP/dITP diphosphohydrolase: DF168_01735.
* ITP <=> IDP. ATP + IDP <=> ADP + ITP (R00722, EC 2.7.4.6). Catalysed by nucleoside-diphosphate kinase: ndk.
* D-Sorbitol <=> D-Fructose. D-Sorbitol + NAD+ <=> D-Fructose + NADH + H+ (R00875, EC 1.1.1.14, 1.1.1.-). Catalysed by L-iditol 2-dehydrogenase: gutB_2; galactitol 2-dehydrogenase / sorbitol dehydrogenase: polS_1.
* D-Ribose <=> D-Ribose 5-phosphate. ATP + D-Ribose <=> ADP + D-Ribose 5-phosphate (R01051, EC 2.7.1.15). Catalysed by ribokinase: rbsK_rbiA_1 (DF168_01012), rbsK_rbiA_2 (DF168_01758).
* D-Xylose <=> D-Xylonolactone. D-Xylose + NAD+ <=> D-Xylonolactone + NADH + H+ (R01429, EC 1.1.1.121, 1.1.1.175). Catalysed by D-xylose 1-dehydrogenase (NADP+, D-xylono-1,5-lactone-forming): gfo_7 (DF168_02180).
* D-Xylonate <=> 2-Dehydro-3-deoxy-D-xylonate. D-Xylonate <=> 2-Dehydro-3-deoxy-D-xylonate + H2O (R02429, EC 4.2.1.82). Catalysed by D-xylonate dehydratase: dgoD_6 (DF168_00660); xylonate dehydratase: yagF (DF168_00527).
* 2-Dehydro-3-deoxy-D-xylonate <=> D-Arabinonate. D-Arabinonate <=> 2-Dehydro-3-deoxy-D-xylonate + H2O (R03032, EC 4.2.1.5). Catalysed by D-arabinonate dehydratase: gci_8 (DF168_00938).
* 2-Dehydro-3-deoxy-D-xylonate <=> 2,5-Dioxopentanoate. 2-Dehydro-3-deoxy-D-xylonate <=> 2,5-Dioxopentanoate + H2O (R09186, EC 4.2.1.141). Catalysed by 2-dehydro-3-deoxy-D-arabinonate dehydratase: yisK_2 (DF168_01379).
* D-Xylose <=> D-Xylonolactone. D-Xylose + NADP+ <=> D-Xylonolactone + NADPH + H+ (R01430, EC 1.1.1.179). Catalysed by D-xylose 1-dehydrogenase (NADP+, D-xylono-1,5-lactone-forming): gfo_7.
* D-Xylose <=> D-Xylulose (R01432, EC 5.3.1.5). Catalysed by xylose isomerase: xylA.
* Cob(I)alamin <=> Cobamide coenzyme. ATP + Cob(I)alamin <=> Triphosphate + Cobamide coenzyme (R01492, EC 2.5.1.17). Catalysed by cob(I)alamin adenosyltransferase: yvqK.
* Deoxycytidine <=> dCMP. dCMP + H2O <=> Deoxycytidine + Orthophosphate (R01664, EC 3.1.3.5). Catalysed by 5'/3'-nucleotidase: surE.
* Pyridoxal <=> Pyridoxamine. Pyridoxamine + H2O + Oxygen <=> Pyridoxal + Ammonia + Hydrogen peroxide (R01710, EC 1.4.3.5). Catalysed by pyridoxamine 5'-phosphate oxidase: pdxH.
* Pyridoxal <=> Pyridoxine. Pyridoxine + Oxygen <=> Pyridoxal + Hydrogen peroxide (R01711, EC 1.4.3.5). Catalysed by pyridoxamine 5'-phosphate oxidase: pdxH.
* (R)-S-Lactoylglutathione <=> (R)-Lactate. (R)-S-Lactoylglutathione + H2O <=> Glutathione + (R)-Lactate (R01736, EC 3.1.2.6). Catalysed by hydroxyacylglutathione hydrolase: gloC (DF168_01604), DF168_01737.
* O-Acetyl-L-homoserine <=> L-Homocysteine. O-Acetyl-L-homoserine + Thiosulfate + Thioredoxin + H+ <=> L-Homocysteine + Sulfite + Thioredoxin disulfide + Acetate (R02026). Catalysed by cystathionine gamma-synthase: metC.
* (S)-Lactaldehyde <=> Methylglyoxal. (S)-Lactaldehyde + NADP+ <=> Methylglyoxal + NADPH + H+ (R02260, EC 1.1.1.283). Catalysed by methylglyoxal/glyoxal reductase: ytbE (DF168_00968).
* Nicotinamide-beta-riboside <=> Nicotinamide. Nicotinamide-beta-riboside + Orthophosphate <=> Nicotinamide + alpha-D-Ribose 1-phosphate (R02294, EC 2.4.2.1). Catalysed by purine-nucleoside phosphorylase: punA.
* Nicotinamide-beta-riboside <=> Nicotinamide D-ribonucleotide. Nicotinamide D-ribonucleotide + H2O <=> Nicotinamide-beta-riboside + Orthophosphate (R02323, EC 3.1.3.5). Catalysed by 5'/3'-nucleotidase: surE.
* Nicotinamide D-ribonucleotide <=> NAD+. ATP + Nicotinamide D-ribonucleotide <=> Diphosphate + NAD+ (R00137, EC 2.7.7.18). Catalysed by nicotinate-nucleotide adenylyltransferase: nadD_1.
* Nicotinamide D-ribonucleotide <=> Nicotinate D-ribonucleotide. Nicotinamide D-ribonucleotide + H2O <=> Nicotinate D-ribonucleotide + Ammonia (R02322, EC 3.5.1.42). Catalysed by nicotinamide-nucleotide amidase: pncC_2 (DF168_01449).
* Bilirubin <=> Biliverdin. Bilirubin + NAD+ <=> Biliverdin + NADH + H+ (R02391, EC 1.3.1.24). Catalysed by biliverdin reductase: yjhC_1 (DF168_00959).
* Bilirubin <=> Biliverdin. Bilirubin + NADP+ <=> Biliverdin + NADPH + H+ (R02393, EC 1.3.1.24). Catalysed by biliverdin reductase: yjhC_1.
* L-Rhamnulose <=> L-Rhamnulose 1-phosphate. ATP + L-Rhamnulose <=> ADP + L-Rhamnulose 1-phosphate (R03014, EC 2.7.1.5). Catalysed by rhamnulokinase: rhaB.
* L-Rhamnonate <=> 2-Dehydro-3-deoxy-L-rhamnonate. L-Rhamnonate <=> 2-Dehydro-3-deoxy-L-rhamnonate + H2O (R03774, EC 4.2.1.90). Catalysed by L-rhamnonate dehydratase: rhmD_1 (DF168_00699), rhmD_2 (DF168_00979).
* 2-Dehydro-3-deoxy-L-rhamnonate <=> 2,4-Diketo-3-deoxy-L-fuconate. 2-Dehydro-3-deoxy-L-rhamnonate + NAD+ <=> 2,4-Diketo-3-deoxy-L-fuconate + NADH + H+ (R11339, EC 1.1.1.401). Catalysed by 2-dehydro-3-deoxy-L-rhamnonate dehydrogenase (NAD+): LRA5 (DF168_00748).
* Deoxycytidine <=> Deoxyuridine. Deoxycytidine + H2O <=> Deoxyuridine + Ammonia (R02485, EC 3.5.4.5). Catalysed by cytidine deaminase: cdd.
* Deoxyuridine <=> dUMP. dUMP + H2O <=> Deoxyuridine + Orthophosphate (R02102, EC 3.1.3.5). Catalysed by 5'/3'-nucleotidase: surE.
* Deoxyuridine <=> Uracil. Deoxyuridine + Orthophosphate <=> Uracil + 2-Deoxy-D-ribose 1-phosphate (R02484, EC 2.4.2.2, 2.4.2.3, 2.4.2.1). Catalysed by pyrimidine-nucleoside phosphorylase: pdp; uridine phosphorylase: udp; purine-nucleoside phosphorylase: punA.
* (R)-S-Lactoylglutathione <=> Methylglyoxal. (R)-S-Lactoylglutathione <=> Glutathione + Methylglyoxal (R02530, EC 4.4.1.5). Catalysed by lactoylglutathione lyase: DF168_01001, gloA_3 (DF168_01345).
* beta-D-Fructose 6-phosphate <=> alpha-D-Glucose 6-phosphate. alpha-D-Glucose 6-phosphate <=> beta-D-Fructose 6-phosphate (R02740, EC 5.3.1.9). Catalysed by glucose-6-phosphate isomerase: pgi; glucose-6-phosphate isomerase, archaeal: pgiA.
* 2-Deoxy-D-ribose 5-phosphate <=> Deoxyribose. 2-Deoxy-D-ribose 5-phosphate + ADP <=> Deoxyribose + ATP (R02750, EC 2.7.1.15). Catalysed by ribokinase: rbsK_rbiA_1, rbsK_rbiA_2.
* 3-Oxoacyl-[acyl-carrier protein] <=> (3R)-3-Hydroxyacyl-[acyl-carrier protein]. (3R)-3-Hydroxyacyl-[acyl-carrier protein] + NADP+ <=> 3-Oxoacyl-[acyl-carrier protein] + NADPH + H+ (R02767, EC 1.1.1.100). Catalysed by 3-oxoacyl-[acyl-carrier protein] reductase: fabG_4, fabG_5, fabG_6, fabG_8, polS_2, fabG_11, fabG_12, fabG_14, ycdF, fabG_15, tsaC1_2.
* (3R)-3-Hydroxyacyl-[acyl-carrier protein] <=> trans-2,3-Dehydroacyl-[acyl-carrier protein]. (3R)-3-Hydroxyacyl-[acyl-carrier protein] <=> trans-2,3-Dehydroacyl-[acyl-carrier protein] + H2O (R10208, EC 4.2.1.59). Catalysed by 3-hydroxyacyl-[acyl-carrier-protein] dehydratase: fabZ_1, fabZ_2; UDP-3-O-[3-hydroxymyristoyl] N-acetylglucosamine deacetylase / 3-hydroxyacyl-[acyl-carrier-protein] dehydratase: lpxC.
* UDP-N-acetylmuramoyl-L-alanine <=> UDP-N-acetylmuramoyl-L-alanyl-D-glutamate. ATP + UDP-N-acetylmuramoyl-L-alanine + D-Glutamate <=> ADP + Orthophosphate + UDP-N-acetylmuramoyl-L-alanyl-D-glutamate (R02783, EC 6.3.2.9). Catalysed by UDP-N-acetylmuramoylalanine--D-glutamate ligase: murD (DF168_01400).
* UDP-N-acetylmuramoyl-L-alanyl-gamma-D-glutamyl-L-lysine <=> UDPMurNAc(oyl-L-Ala-D-gamma-Glu-L-Lys-D-Ala-D-Ala). ATP + UDP-N-acetylmuramoyl-L-alanyl-gamma-D-glutamyl-L-lysine + D-Alanyl-D-alanine <=> ADP + Orthophosphate + UDPMurNAc(oyl-L-Ala-D-gamma-Glu-L-Lys-D-Ala-D-Ala) (R04573, EC 6.3.2.10). Catalysed by UDP-N-acetylmuramoyl-tripeptide--D-alanyl-D-alanine ligase: murF.
* UDPMurNAc(oyl-L-Ala-D-gamma-Glu-L-Lys-D-Ala-D-Ala) <=> MurAc(oyl-L-Ala-D-gamma-Glu-L-Lys-D-Ala-D-Ala)-diphospho-undecaprenol. UDPMurNAc(oyl-L-Ala-D-gamma-Glu-L-Lys-D-Ala-D-Ala) + di-trans,poly-cis-Undecaprenyl phosphate <=> UMP + MurAc(oyl-L-Ala-D-gamma-Glu-L-Lys-D-Ala-D-Ala)-diphospho-undecaprenol (R05629, EC 2.7.8.13). Catalysed by phospho-N-acetylmuramoyl-pentapeptide-transferase: mraY.
* MurAc(oyl-L-Ala-D-gamma-Glu-L-Lys-D-Ala-D-Ala)-diphospho-undecaprenol <=> Undecaprenyl-diphospho-N-acetylmuramoyl-(N-acetylglucosamine)-L-alanyl-gamma-D-glutamyl-L-lysyl-D-alanyl-D-alanine. MurAc(oyl-L-Ala-D-gamma-Glu-L-Lys-D-Ala-D-Ala)-diphospho-undecaprenol + UDP-N-acetyl-alpha-D-glucosamine <=> Undecaprenyl-diphospho-N-acetylmuramoyl-(N-acetylglucosamine)-L-alanyl-gamma-D-glutamyl-L-lysyl-D-alanyl-D-alanine + UDP (R05662, EC 2.4.1.227). Catalysed by UDP-N-acetylglucosamine--N-acetylmuramyl-(pentapeptide) pyrophosphoryl-undecaprenol N-acetylglucosamine transferase: murG.
* XTP <=> Xanthosine 5'-phosphate. XTP + H2O <=> Xanthosine 5'-phosphate + Diphosphate (R02720, EC 3.6.1.66). Catalysed by XTP/dITP diphosphohydrolase: DF168_01735.
* D-Sorbitol <=> L-Sorbose. D-Sorbitol + FAD <=> FADH2 + L-Sorbose (R02925, EC 1.1.99.21). Catalysed by D-sorbitol/glycerol dehydrogenase (acceptor) large subunit: polS_1.
* Pantetheine <=> Pantetheine 4'-phosphate. ATP + Pantetheine <=> ADP + Pantetheine 4'-phosphate (R02971, EC 2.7.1.33). Catalysed by type III pantothenate kinase: coaX.
* O-Acetyl-L-homoserine <=> L-Cystathionine. O-Acetyl-L-homoserine + L-Cysteine <=> L-Cystathionine + Acetate (R03217, EC 2.5.1.48). Catalysed by cystathionine gamma-synthase: metC.
* 2',3'-Cyclic AMP <=> 3'-AMP. 2',3'-Cyclic AMP + H2O <=> 3'-AMP (R03537, EC 3.1.4.16). Catalysed by 2',3'-cyclic-nucleotide 2'-phosphodiesterase: ymdB (DF168_01864).
* 3'-AMP <=> Adenosine. 3'-AMP + H2O <=> Adenosine + Orthophosphate (R01562, EC 3.1.3.6). Catalysed by 5'/3'-nucleotidase: surE.
* 2',3'-Cyclic UMP <=> 3'-UMP. 2',3'-Cyclic UMP + H2O <=> 3'-UMP (R03538, EC 3.1.4.16). Catalysed by 2',3'-cyclic-nucleotide 2'-phosphodiesterase: ymdB.
* 3'-UMP <=> Uridine. 3'-UMP + H2O <=> Uridine + Orthophosphate (R01877, EC 3.1.3.6). Catalysed by 5'/3'-nucleotidase: surE.
* Carbamate <=> Carbamoyl phosphate. ATP + Carbamate <=> ADP + Carbamoyl phosphate (R01395, EC 6.3.5.5). Catalysed by carbamoyl-phosphate synthase large subunit: carB; carbamoyl-phosphate synthase small subunit: carA.
* D-Allose 6-phosphate <=> D-Allulose 6-phosphate (R09030, EC 5.3.1.6). Catalysed by ribose 5-phosphate isomerase B: rpiB.
* L-Selenocysteine <=> L-Alanine + Hydrogen selenide. L-Selenocysteine + Reduced acceptor <=> Hydrogen selenide + L-Alanine + Acceptor (R03599, EC 4.4.1.16). Catalysed by cysteine desulfurase / selenocysteine lyase: sufS (DF168_02263).
* Selenophosphoric acid <=> L-Selenocysteinyl-tRNA(Sec). L-Seryl-tRNA(Sec) + Selenophosphoric acid <=> L-Selenocysteinyl-tRNA(Sec) + Orthophosphate (R08219, EC 2.9.1.1). Catalysed by L-seryl-tRNA(Ser) seleniumtransferase: selA (DF168_00181), dgaE_1 (DF168_00206), dgaE_2 (DF168_01521).
* Glutaminyl-tRNA <=> L-Glutamine. ATP + L-Glutamine + tRNA(Gln) <=> AMP + Diphosphate + Glutaminyl-tRNA (R03652, EC 6.1.1.18). Catalysed by glutaminyl-tRNA synthetase: glnS (DF168_00352).
* Glutaminyl-tRNA <=> L-Glutamyl-tRNA(Gln). Glutaminyl-tRNA + L-Glutamate + Orthophosphate + ADP <=> L-Glutamyl-tRNA(Gln) + L-Glutamine + ATP + H2O (R03905, EC 6.3.5.7). Catalysed by aspartyl-tRNA(Asn)/glutamyl-tRNA(Gln) amidotransferase subunit A: gatA_2 (DF168_01873); aspartyl-tRNA(Asn)/glutamyl-tRNA(Gln) amidotransferase subunit B: gatB (DF168_01870); aspartyl-tRNA(Asn)/glutamyl-tRNA(Gln) amidotransferase subunit C: gatC (DF168_01874).
* 2',3'-Cyclic CMP <=> 3'-CMP. 2',3'-Cyclic CMP + H2O <=> 3'-CMP (R03929, EC 3.1.4.16). Catalysed by 2',3'-cyclic-nucleotide 2'-phosphodiesterase: ymdB.
* 3'-CMP <=> Cytidine. 3'-CMP + H2O <=> Cytidine + Orthophosphate (R02370, EC 3.1.3.6). Catalysed by 5'/3'-nucleotidase: surE.
* alpha-D-Galactosyl-(1->4)-beta-D-galactosyl-(1->4)-beta-D-glucosyl-(1<->1)-ceramide <=> Lactosylceramide. alpha-D-Galactosyl-(1->4)-beta-D-galactosyl-(1->4)-beta-D-glucosyl-(1<->1)-ceramide + H2O <=> D-Galactose + Lactosylceramide (R03618, EC 3.2.1.22). Catalysed by alpha-galactosidase: melA.
* 4-Carboxy-4-hydroxy-2-oxoadipate <=> (1E)-4-Oxobut-1-ene-1,2,4-tricarboxylate. 4-Carboxy-4-hydroxy-2-oxoadipate <=> (1E)-4-Oxobut-1-ene-1,2,4-tricarboxylate + H2O (R04478, EC 4.2.1.83). Catalysed by 4-oxalomesaconate hydratase: bshB2 (DF168_02119).
* GM3 <=> Lactosylceramide. Lactosylceramide + N-Acetylneuraminate <=> GM3 + H2O (R03491, EC 3.2.1.18). Catalysed by sialidase-1: nedA_2.
* Phenylpropanoate <=> cis-3-(Carboxy-ethyl)-3,5-cyclo-hexadiene-1,2-diol. Phenylpropanoate + Oxygen + NADH + H+ <=> cis-3-(Carboxy-ethyl)-3,5-cyclo-hexadiene-1,2-diol + NAD+ (R06782, EC 1.14.12.19). Catalysed by 3-phenylpropionate/trans-cinnamate dioxygenase ferredoxin component: bphA3.
* L-Selenocysteine <=> L-Selenocystathionine. O-Phosphorylhomoserine + L-Selenocysteine <=> L-Selenocystathionine + Orthophosphate (R04944, EC 2.5.1.48). Catalysed by cystathionine gamma-synthase: metC.
* Selenohomocysteine <=> L-Selenomethionine. Selenohomocysteine + 5-Methyltetrahydropteroyltri-L-glutamate <=> L-Selenomethionine + Tetrahydropteroyltri-L-glutamate (R09365, EC 2.1.1.13). Catalysed by 5-methyltetrahydrofolate--homocysteine methyltransferase: yitJ_1, acsE.
* L-Selenomethionine <=> Selenomethionyl-tRNA(Met). ATP + L-Selenomethionine + tRNA(Met) <=> AMP + Diphosphate + Selenomethionyl-tRNA(Met) (R04773, EC 6.1.1.10). Catalysed by methionyl-tRNA synthetase: metG (DF168_01734).
* L-Selenocysteine <=> L-Selenocystathionine. O-Succinyl-L-homoserine + L-Selenocysteine <=> L-Selenocystathionine + Succinate (R04946, EC 2.5.1.48). Catalysed by cystathionine gamma-synthase: metC.
* 2',3'-Cyclic GMP <=> Guanosine 3'-phosphate. 2',3'-Cyclic GMP + H2O <=> Guanosine 3'-phosphate (R05135, EC 3.1.4.16). Catalysed by 2',3'-cyclic-nucleotide 2'-phosphodiesterase: ymdB.
* Guanosine 3'-phosphate <=> Guanosine. Guanosine 3'-phosphate + H2O <=> Guanosine + Orthophosphate (R02148, EC 3.1.3.6). Catalysed by 5'/3'-nucleotidase: surE.
* Ethanol <=> Acetaldehyde. Ethanol + 2 Ferricytochrome c <=> 2 Ferrocytochrome c + Acetaldehyde + 2 H+ (R05198, EC 1.1.2.8). Catalysed by alcohol dehydrogenase (cytochrome c): qgdA (DF168_00619).
* Chloroacetaldehyde <=> 2-Chloroethanol. 2-Chloroethanol + 2 Ferricytochrome c <=> Chloroacetaldehyde + 2 Ferrocytochrome c + 2 H+ (R05285, EC 1.1.2.8). Catalysed by alcohol dehydrogenase (cytochrome c): qgdA.
* Sorbitol 6-phosphate <=> Sorbose 1-phosphate. Sorbitol 6-phosphate + NADP+ <=> Sorbose 1-phosphate + NADPH + H+ (R03234, EC 1.1.1.-). Catalysed by L-sorbose 1-phosphate reductase: yggP (DF168_01447).
* L-Allothreonine <=> Glycine. L-Allothreonine <=> Glycine + Acetaldehyde (R06171, EC 4.1.2.48). Catalysed by threonine aldolase: ltaA, ltaE.
* (R,R)-Tartaric acid <=> 2-Hydroxy-3-oxosuccinate. (R,R)-Tartaric acid + NAD+ <=> 2-Hydroxy-3-oxosuccinate + NADH + H+ (R06180, EC 1.1.1.93). Catalysed by tartrate dehydrogenase/decarboxylase / D-malate dehydrogenase: ttuC'.
* 1-Keto-D-chiro-inositol <=> 2,4,6/3,5-Pentahydroxycyclohexanone (R09952, EC 5.3.99.11). Catalysed by 2-keto-myo-inositol isomerase: iolI_1 (DF168_00502).
* (S)-2-Aminobutanoate <=> 2-Oxobutanoate. (S)-2-Aminobutanoate + 2-Oxoglutarate <=> 2-Oxobutanoate + L-Glutamate (R10991, EC 2.6.1.42). Catalysed by branched-chain amino acid aminotransferase: ilvE_1, ilvE_2, ilvE_3.
* Acyl-[acyl-carrier protein] <=> Acyl phosphate. Acyl-[acyl-carrier protein] + Orthophosphate <=> Acyl phosphate + Acyl-carrier protein (R12240, EC 2.3.1.274). Catalysed by phosphate acyltransferase: plsX (DF168_01860).
* D-Cysteate <=> Pyruvate. D-Cysteate + H2O <=> Pyruvate + HSO3- + Ammonia (R13759). Catalysed by L-cysteate sulfo-lyase: cuyA_1, cuyA_2.
* Acyl-[acyl-carrier protein] + Malonyl-[acyl-carrier protein] <=> 3-Oxoacyl-[acyl-carrier protein] + CO2 + Acyl-carrier protein (R02768, EC 2.3.1.179, 2.3.1.41). Catalysed by 3-oxoacyl-[acyl-carrier-protein] synthase I: fabB; 3-oxoacyl-[acyl-carrier-protein] synthase II: fabF.

Other genes on the map
* ccoN1 (DF168_00787): Cbb3-type cytochrome c oxidase subunit CcoN1 [K00404; EC 7.1.1.9]
* DF168_00788: hypothetical protein [K00405]
* DF168_01003: hypothetical protein [K00507; EC 1.14.19.1]
* atpB (DF168_01978): ATP synthase subunit a [K02108]
* atpF (DF168_01976): ATP synthase subunit b [K02109]
* atpH (DF168_01977): ATP synthase subunit c [K02110]
* atpA (DF168_01974): ATP synthase subunit alpha [K02111; EC 7.1.2.2, 7.2.2.1]
* atpD_1 (DF168_01972): ATP synthase subunit beta [K02112; EC 7.1.2.2, 7.2.2.1]
* atpD_2 (DF168_01975): ATP synthase subunit delta [K02113]
* atpC (DF168_01971): ATP synthase epsilon chain [K02114]
* atpG (DF168_01973): ATP synthase gamma chain [K02115]
* coxN (DF168_00343): Alternative cytochrome c oxidase subunit 1 [K02274; EC 7.1.1.9]
* coxM (DF168_00338): Alternative cytochrome c oxidase subunit 2 [K02275; EC 7.1.1.9]
* caaA (DF168_00342): Cytochrome c oxidase polypeptide I+III [K02276; EC 7.1.1.9]
* DF168_00341: hypothetical protein [K02277; EC 7.1.1.9]
* penA (DF168_01404): putative peptidoglycan D,D-transpeptidase PenA [K03587; EC 3.4.16.4]
* mrdA (DF168_01437): Peptidoglycan D,D-transpeptidase MrdA [K05515; EC 3.4.16.4]
* dacF (DF168_00451): D-alanyl-D-alanine carboxypeptidase DacF [K07258; EC 3.4.16.4]
* yodJ (DF168_01919): Putative carboxypeptidase YodJ [K07260; EC 3.4.17.14]
* ectD_7 (DF168_01250): Ectoine dioxygenase [K18562; EC 1.14.20.-]
* DF168_01753: hypothetical protein [K18562; EC 1.14.20.-]
* ectD_10 (DF168_02179): Ectoine dioxygenase [K18562; EC 1.14.20.-]

This pathway is Metabolic pathways - Candidatus Moanibacter tarae.
KEGG pathway mtar01100

Modules complete in this genome
* Lysine biosynthesis, DAP aminotransferase pathway, aspartate => lysine (M00527)
* Valine/isoleucine biosynthesis, pyruvate => valine / 2-oxobutanoate => isoleucine (M00019)
* Serine biosynthesis, glycerate-3P => serine (M00020)
* Tryptophan biosynthesis, chorismate => tryptophan (M00023)
* Fumarate reductase, prokaryotes (M00150)
* Ornithine biosynthesis, glutamate => ornithine (M00028)
* Adenine ribonucleotide biosynthesis, IMP => ADP,ATP (M00049)
* Guanine ribonucleotide biosynthesis, IMP => GDP,GTP (M00050)
* Pyrimidine ribonucleotide biosynthesis, UMP => UDP/UTP,CDP/CTP (M00052)
* Deoxyribonucleotide biosynthesis, ADP/GDP/CDP/UDP => dATP/dGTP/dCTP/dUTP (M00053)
* ADP-LDmanHep biosynthesis, sedoheptulose-7P => ADP-LDmanHep (M00064)
* C1-unit interconversion, prokaryotes (M00140)
* Citrate cycle, first carbon oxidation, oxaloacetate => 2-oxoglutarate (M00010)
* Citrate cycle, second carbon oxidation, 2-oxoglutarate => oxaloacetate (M00011)
* Pentose phosphate pathway (Pentose phosphate cycle) (M00004)
* PRPP biosynthesis, ribose-5P => PRPP (M00005)
* Pentose phosphate pathway, oxidative phase, glucose-6P => ribulose-5P (M00006)
* NAD biosynthesis, aspartate => quinolinate => NAD (M00115)
* Pentose phosphate pathway, non-oxidative phase, fructose-6P => ribose-5P (M00007)
* Citrate cycle (TCA cycle, Krebs cycle) (M00009)
* Proline biosynthesis, glutamate => proline (M00015)
* Threonine biosynthesis, aspartate => homoserine => threonine (M00018)
* Coenzyme A biosynthesis, pantothenate => CoA (M00120)
* Heme biosynthesis, plants and bacteria, glutamate => heme (M00121)
* Cytochrome c oxidase, prokaryotes (M00155)
* UDP-Glc biosynthesis, Glc => UDP-Glc (M00549)
* Isoleucine biosynthesis, threonine => 2-oxobutanoate => isoleucine (M00570)
* F-type ATPase, prokaryotes and chloroplasts (M00157)
* Leucine biosynthesis, 2-oxoisovalerate => 2-oxoisocaproate (M00432)
* Fatty acid biosynthesis, elongation (M00083)
* Phosphatidylethanolamine (PE) biosynthesis, PA => PS => PE (M00093)
* Arginine biosynthesis, ornithine => arginine (M00844)
* Molybdenum cofactor biosynthesis, GTP => molybdenum cofactor (M00880)
* UDP-GlcNAc biosynthesis, prokaryotes, Fru-6P => UDP-GlcNAc (M00909)
* UDP-MurNAc biosynthesis, Fru-6P => UDP-MurNAc (M00995)
* GDP-L-Fuc biosynthesis, GDP-Man => GDP-L-Fuc (M01016)
* UDP-GlcA/GalA biosynthesis, UDP-Glc => UDP-GlcA => UDP-GalA (M00999)
* Methylcitrate cycle (M00982)

Related pathways
* Glycolysis / Gluconeogenesis; Citrate cycle (TCA cycle); Pentose phosphate pathway; Pentose and glucuronate interconversions; Fructose and mannose metabolism; Galactose metabolism; Ascorbate and aldarate metabolism; Fatty acid biosynthesis; Fatty acid degradation; Ubiquinone and other terpenoid-quinone biosynthesis; Oxidative phosphorylation; Arginine biosynthesis; Purine metabolism; Pyrimidine metabolism; Alanine, aspartate and glutamate metabolism; Glycine, serine and threonine metabolism; Monobactam biosynthesis; Cysteine and methionine metabolism; Valine, leucine and isoleucine degradation; Valine, leucine and isoleucine biosynthesis; Lysine biosynthesis; Lysine degradation; Arginine and proline metabolism; Carbapenem biosynthesis; Histidine metabolism; Tyrosine metabolism; Phenylalanine metabolism; Benzoate degradation; Tryptophan metabolism; Phenylalanine, tyrosine and tryptophan biosynthesis; beta-Alanine metabolism; Phosphonate and phosphinate metabolism; Selenocompound metabolism; Cyanoamino acid metabolism; D-Amino acid metabolism; Glutathione metabolism; Starch and sucrose metabolism; Other glycan degradation; Amino sugar and nucleotide sugar metabolism; Streptomycin biosynthesis; Lipopolysaccharide biosynthesis; O-Antigen nucleotide sugar biosynthesis; Peptidoglycan biosynthesis; Teichoic acid biosynthesis; Glycerolipid metabolism; Inositol phosphate metabolism; Glycerophospholipid metabolism; Sphingolipid metabolism; Pyruvate metabolism; Dioxin degradation; Xylene degradation; Aminobenzoate degradation; Glyoxylate and dicarboxylate metabolism; Propanoate metabolism; Styrene degradation; Butanoate metabolism; C5-Branched dibasic acid metabolism; One carbon pool by folate; Methane metabolism; Carbon fixation by Calvin cycle; Other carbon fixation pathways; Thiamine metabolism; Riboflavin metabolism; Vitamin B6 metabolism; Nicotinate and nicotinamide metabolism; Pantothenate and CoA biosynthesis; Biotin metabolism; Lipoic acid metabolism; Folate biosynthesis; Porphyrin metabolism; Terpenoid backbone biosynthesis; Limonene degradation; Carotenoid biosynthesis; Sesquiterpenoid and triterpenoid biosynthesis; Nitrogen metabolism; Sulfur metabolism; Biosynthesis of various antibiotics; Biosynthesis of unsaturated fatty acids
